One subsystem of GCA_003315195.1 (dienerlab/2026_strain_course), a genome-scale metabolic model of an organism or community that the file does not name: 8 reactions and 1 gene.

reaction | equation | compartment | EC | gene rule | PMID
ATP:NAD+ 2'-phosphotransferase | ATP + NAD => H+ + ADP + NADP | cytosol | 2.7.1.23 | QNRV01000019_1_56 | -
NADPH:NAD+ oxidoreductase (B-specific) | NAD + NADPH <=> NADH + NADP | cytosol | 7.1.1.1 | - | -
NAD(P) transhydrogenase (periplasm) | NADH [cytosol] + NADP [cytosol] + 2 H+ [extracellular space] => 2 H+ [cytosol] + NAD [cytosol] + NADPH [cytosol] | several | 7.1.1.1 | - | -
NAD kinase (GTP) | NAD + GTP => H+ + NADP + GDP | cytosol | 2.7.1.23 | QNRV01000019_1_56 | -
NAD kinase (dATP) | NAD + dATP => H+ + NADP + dADP | cytosol | 2.7.1.23 | QNRV01000019_1_56 | -
NAD kinase (dGTP) | NAD + dGTP => H+ + NADP + dGDP | cytosol | 2.7.1.23 | QNRV01000019_1_56 | -
NAD kinase (dCTP) | NAD + dCTP => H+ + NADP + dCDP | cytosol | 2.7.1.23 | QNRV01000019_1_56 | -
NAD kinase (dTTP) | NAD + TTP => H+ + NADP + dTDP | cytosol | 2.7.1.23 | QNRV01000019_1_56 | -

Subsystem: NAD phosphorylation and transhydrogenation